One subsystem of AGORA2 Escherichia coli EC1848, a genome-scale metabolic model of Escherichia coli EC1848, version 2.01: 24 reactions and 21 genes.

1. S-Adenosyl-L-methionine:zymosterol C-methyltransferase
   S-Adenosyl-L-methionine + zymosterol ⇌ S-Adenosyl-L-homocysteine + Fecosterol + H+  (cytosol)
   Genes: BC05_RS07265 or WP_000816232.1

2. S-Adenosyl-L-methionine: Cycloartenol Methyltransferase
   S-Adenosyl-L-methionine + Cycloartenol ⇌ 24-Methylenecycloartanol + S-Adenosyl-L-homocysteine + H+  (cytosol)
   Genes: BC05_RS07265 or WP_000816232.1

3. S-Adenosyl-L-methionine:cytochrome-c-L-lysine N6-methyltransferase
   Protein N6,N6-dimethyl-L-lysine + S-Adenosyl-L-methionine ⇌ Protein N6,N6,N6-trimethyl-L-lysine + S-Adenosyl-L-homocysteine  (cytosol)
   Genes: BC05_RS10255

4. S-Adenosyl-L-methionine:calmodulin-L-lysine N6-methyltransferase
   S-Adenosyl-L-methionine + Calmodulin L-lysine ⇌ S-Adenosyl-L-homocysteine + Calmodulin N6-methyl-L-lysine + H+  (cytosol)
   Genes: BC05_RS10255

5. S-adenosyl-L-methionine:16-methoxy-2,3-dihydro-3-hydroxytabersonine N-methyltransferase
   16-Methoxy-2,3-dihydro-3-hydroxytabersonine + S-Adenosyl-L-methionine ⇌ S-Adenosyl-L-homocysteine + Deacetoxyvindoline + H+  (cytosol)
   Genes: BC05_RS23340 or WP_000805473.1

6. S-Adenosyl-L-methionine:5,7,4-trihydroxyflavone 4-O-methyltransferase
   S-Adenosyl-L-methionine + Apigenin ⇌ Acacetin + S-Adenosyl-L-homocysteine + H+  (cytosol)
   Genes: BC05_RS13940 or WP_000098902.1

7. hydroxycinnamoyl-CoA:anthocyanidin 3,5-diglucoside 5-O-glucoside-6-O-hydroxycinnamoyltransferase
   Caffeoyl-CoA + Pelargonidin 3,5-di-beta-D-glucoside ⇌ CoA + H+ + Pelargonidin 3-glucoside 5-caffeoylglucoside  (cytosol)
   Genes: BC05_RS02620

8. hydroxycinnamoyl-CoA:anthocyanidin 3,5-diglucoside 5-O-glucoside-6-O-hydroxycinnamoyltransferase
   Caffeoyl-CoA + Delphinidin 3,5-diglucoside ⇌ CoA + Delphinidin 3-glucoside 5-caffoyl-glucoside + H+  (cytosol)
   Genes: BC05_RS02620

9. hydroxycinnamoyl-CoA:anthocyanidin 3,5-diglucoside 5-O-glucoside-6-O-hydroxycinnamoyltransferase
   4-coumaroyl-CoA(4-) + Pelargonidin 3,5-di-beta-D-glucoside ⇌ Pelargonidin 3-O-beta-D-glucoside 5-O-(6-coumaroyl-beta-D-glucoside) + CoA  (cytosol)
   Genes: BC05_RS02620

10. hydroxycinnamoyl-CoA:anthocyanidin 3,5-diglucoside 5-O-glucoside-6-O-hydroxycinnamoyltransferase
   4-coumaroyl-CoA(4-) + Delphinidin 3,5-diglucoside ⇌ Delphinidin 3-O-beta-D-glucoside 5-O-(6-coumaroyl-beta-D-glucoside) + CoA  (cytosol)
   Genes: BC05_RS02620

11. hydroxycinnamoyl-CoA:anthocyanidin 3,5-diglucoside 5-O-glucoside-6-O-hydroxycinnamoyltransferase
   Caffeoyl-CoA + Cyanin ⇌ Cyanidin 3-glucoside 5-caffeoylglucoside + CoA + H+  (cytosol)
   Genes: BC05_RS02620

12. hydroxycinnamoyl-CoA:anthocyanidin 3,5-diglucoside 5-O-glucoside-6-O-hydroxycinnamoyltransferase
   4-coumaroyl-CoA(4-) + Cyanin ⇌ Cyanidin 3-O-beta-D-glucoside 5-O-(6-coumaroyl-beta-D-glucoside) + CoA  (cytosol)
   Genes: BC05_RS02620

13. Kievitone-hydrate hydro-lyase
   Kievitone hydrate ⇌ H2O + Kievitone  (cytosol)
   Genes: BC05_RS15800

14. 4-Methylumbelliferyl-acetate acylhydrolase
   4-Methylumbelliferyl acetate + H2O ⇌ Acetate + H+ + Hymecromone  (cytosol)
   Genes: WP_000801803.1 or BC05_RS21505

15. Malonyl-CoA:anthranilate N-malonyltransferase
   anthranilate + Malonyl-CoA ⇌ CoA + N-Malonylanthranilate  (cytosol)
   Genes: BC05_RS23200 or WP_001186649.1

16. (R)-mandelate:NAD+ 2-oxidoreductase
   NAD+ + (R)-Mandelate ⇌ Benzoylformate + H+ + NADH  (cytosol)
   Genes: WP_000799956.1 or BC05_RS04440

17. Orsellinate carboxy-lyase
   H+ + Orsellinate ⇌ CO2 + Orcinol  (cytosol)
   Genes: WP_000863205.1

18. quercetin:oxygen 2,3-oxidoreductase (decyclizing)
   O2 + Quercetin ⇌ 2-Protocatechoylphloroglucinolcarboxylate + carbon monoxide  (cytosol)
   Genes: WP_000639806.1

19. (R)-(+)-Citronellal:NAD+ Oxidoreductase
   H2O + NAD+ + (R)-(+)-Citronellal ⇌ Citronellate + 2 H+ + NADH  (cytosol)
   Genes: WP_000799956.1 or BC05_RS04440

20. (S)-(-)-Citronellal:NAD+ Oxidoreductase
   H2O + NAD+ + (S)-3,7-Dimethyloct-6-enal ⇌ Citronellate + 2 H+ + NADH  (cytosol)
   Genes: BC05_RS04440 or WP_000799956.1

21. thiomorpholine-3-carboxylate:NADP+ 5,6-oxidoreductase
   NADP+ + Thiomorpholine 3-carboxylate ⇌ 3,4-Dehydrothiomorpholine-3-carboxylate + H+ + NADPH  (cytosol)
   Genes: BC05_RS19085 or WP_001028088.1

22. thiomorpholine-3-carboxylate:NAD+ 5,6-oxidoreductase
   NAD+ + Thiomorpholine 3-carboxylate ⇌ 3,4-Dehydrothiomorpholine-3-carboxylate + H+ + NADH  (cytosol)
   Genes: BC05_RS19085 or WP_001028088.1

23. violaxanthin-neoxanthin isomerase (epoxide-opening)
   Violaxanthin ⇌ Neoxanthin  (cytosol)
   Genes: BC05_RS24020 or BC05_RS20235

24. violaxanthin-neoxanthin isomerase (epoxide-opening)
   9-cis-Neoxanthin ⇌ 9-cis-Violaxanthin  (cytosol)
   Genes: BC05_RS20235 or BC05_RS24020

Subsystem: Flavonoid, isoflavonoid, and polyphenol metabolism